Generated by homology with MetaCyc database (JunGeng/Microbiota-D3): L-arginine biosynthesis IV (archaebacteria)
Organism: Clostridium sp.
5 reactions and 5 genes.

1. [LysW]-L-glutamate 5-phosphate reductase (RXN-15006), EC 1.2.1.38
   C-terminal-gamma-(5-phospho-L-glutamyl )-L-glutamate group + NADPH + H+ → C-terminal-gamma-(L-glutamyl 5-semialdehyde)-L-glutamyl group + NADP+ + phosphate  (system)
   Genes: WP_008401314.1

2. carbamoyl phosphate synthase;carbamoyl-phosphate synthetase;carbamoyl phosphate synthetase;glutamine-dependent carbamoyl-phosphate synthase;carbamoyl-phosphate synthase (glutamine-hydrolysing) (CARBPSYN-RXN), EC 6.3.5.5
   2 ATP + L-glutamine + hydrogencarbonate + H2O → 2 ADP + carbamoyl phosphate + L-glutamate + 2 H+ + phosphate  (system)
   Genes: WP_008400694.1

3. L-ornithine carbamoyltransferase;ornithine carbamoyltransferase, catabolic (ORNCARBAMTRANSFER-RXN), EC 2.1.3.3
   carbamoyl phosphate + L-ornithine ⇌ L-citrulline + H+ + phosphate  (system)
   Genes: WP_044944652.1

4. arginosuccinate synthetase;argininosuccinate synthase (ARGSUCCINSYN-RXN), EC 6.3.4.5
   ATP + L-aspartate + L-citrulline → AMP + L-arginino-succinate + diphosphate + H+  (system)
   Genes: WP_044945239.1

5. argininosuccinate lyase;argininosuccinase (ARGSUCCINLYA-RXN), EC 4.3.2.1
   L-arginino-succinate ⇌ L-arginine + fumarate  (system)
   Genes: WP_008400682.1

Genes: WP_008401314.1, WP_044945239.1, WP_008400682.1, WP_008400694.1, WP_044944652.1